Path2Models BMID000000141718: Bisphenol degradation
Organism: Rhizobium meliloti (strain 1021)
7 reactions and 11 genes.
The model assigns no subsystems; reactions are grouped by the KEGG pathway of their KEGG reaction, so a group may be only a fragment of its pathway. Arrows are two-way because the pipeline did not curate directions.

reaction | equation | compartment | EC | gene rule | PMID
R09102 | Bis(4-hydroxyphenyl)methane <-> Bis(4-hydroxyphenyl)methanol | intracellular | 1.14.-.- | SMc02579 | -
R09104 | 4,4'-Dihydroxybenzophenone <-> 4-Hydroxyphenyl-4-hydroxybenzoate | intracellular | 1.14.-.- | SMc02579 | -
R06884 | H2O + 2,2-bis(4-hydroxyphenyl)-1-propanol + NAD(+) <-> H(+) + NADH(2-) + bisphenol A + dioxygen | intracellular | 1.14.13.- | SM_b21691 or SMa2101 | -
R06883 | H2O + 1,2-bis(4-hydroxyphenyl)propan-2-ol + NAD(+) <-> H(+) + NADH(2-) + bisphenol A + dioxygen | intracellular | 1.14.-.- | SMc02579 | -
R06888 | H2O + 2,3-Bis(4-hydroxyphenyl)-1,2-propanediol + NAD(+) <-> H(+) + NADH(2-) + 2,2-bis(4-hydroxyphenyl)-1-propanol + dioxygen | intracellular | 1.14.-.- | SMc02579 | -
R06891 | H(+) + NADH(2-) + 4'-hydroxyacetophenone <-> 4-(1-hydroxyethyl)phenol + NAD(+) | intracellular | 1.1.1.- | SM_b20710 or SM_b20853 or SMa1833 or SMc01582 or SMc02336 or SMc02771 or SMc02849 or SMc04291 | -
R06890 | H2O + NADP(+) + 4-(1-hydroxyethyl)phenol <-> H(+) + dioxygen + NADPH + 4-ethylphenol | intracellular | 1.14.13.- | SM_b21691 or SMa2101 | -